mixed acid fermentation in Limosilactobacillus reuteri
Subsystem of Lreu_ra_me (Lactobacillus_reuteri_MM41A_GEM), a genome-scale metabolic model of Limosilactobacillus reuteri. It holds 6 reactions and 9 genes.

reaction | equation | compartment | EC | gene rule | PMID
fumarase;fumarate hydratase;fumarase C;fumarase A;fumarase B | (S)-malate <-> fumarate + H2O | unknownCompartment1 | - | MBLCLPDI_01689 | -
alcohol dehydrogenase;ethanol dehydrogenase;NAD-dependent alcohol dehydrogenase;ethanol:NAD+ oxidoreductase | ethanol + NAD+ <-> acetaldehyde + NADH + H+ | unknownCompartment1 | - | MBLCLPDI_01648 | -
acetate kinase | acetate + ATP <-> acetyl phosphate + ADP | unknownCompartment1 | - | MBLCLPDI_00611 or MBLCLPDI_01889 | -
phosphate acetyltransferase;phosphotransacetylase | acetyl-CoA + phosphate <-> acetyl phosphate + CoA | unknownCompartment1 | - | MBLCLPDI_00439 or MBLCLPDI_01896 | -
pyruvate kinase | ADP + phosphoenolpyruvate + H+ -> ATP + pyruvate | unknownCompartment1 | - | MBLCLPDI_00839 | -
D-lactate dehydrogenase | NADH + H+ + pyruvate -> (R)-lactate + NAD+ | unknownCompartment1 | - | MBLCLPDI_00768 or MBLCLPDI_01848 | -

Genes: MBLCLPDI_01689, MBLCLPDI_00768, MBLCLPDI_01848, MBLCLPDI_01648, MBLCLPDI_00611, MBLCLPDI_01889, MBLCLPDI_00439, MBLCLPDI_01896, MBLCLPDI_00839